Thiamine metabolism in Acetobacter pasteurianus IFO 3283-22
Subsystem of Path2Models BMID000000141614, a genome-scale metabolic model of Acetobacter pasteurianus IFO 3283-22. It holds 9 reactions and 11 genes.
The model assigns no subsystems; reactions are grouped by the KEGG pathway of their KEGG reaction, so a group may be only a fragment of its pathway. Arrows are two-way because the pipeline did not curate directions.

1. glycine oxidase (MNXR17317_i), EC 1.4.3.19
   2-iminoacetate ⇌ glycine  (intracellular)
   Genes: APA22_11000
   KEGG R07463

2. L-cysteine:[ThiI] sulfurtransferase (MNXR48815_i), EC 2.8.1.7
   L-cysteine zwitterion + [Enzyme]-cysteine ⇌ L-alanine zwitterion + [Enzyme]-S-sulfanylcysteine  (intracellular)
   Genes: APA22_16590 or APA22_26010 or APA22_26020
   KEGG R07460

3. ATP:4-amino-2-methyl-5-phosphomethylpyrimidine phosphotransferase (MNXR55840_i), EC 2.7.4.7
   2-Methyl-4-amino-5-hydroxymethylpyrimidine diphosphate + ADP ⇌ ATP + 4-amino-2-methyl-5-phosphonatomethylpyrimidine(2-)  (intracellular)
   Genes: APA22_13250
   KEGG R04509

4. ATP:4-amino-5-hydroxymethyl-2-methylpyrimidine 5-phosphotransferase (MNXR2985_i), EC 2.7.1.49
   H(+) + ADP + 4-amino-2-methyl-5-phosphonatomethylpyrimidine(2-) ⇌ ATP + 4-amino-5-hydroxymethyl-2-methylpyrimidine  (intracellular)
   Genes: APA22_13250
   KEGG R03471

5. R03472 (MNXR15334_i)
   4-amino-5-hydroxymethyl-2-methylpyrimidine ⇌ 5-amino-1-(5-phosphonato-D-ribosyl)imidazol-3-ium  (intracellular)
   Genes: APA22_25230
   KEGG R03472

6. 2-methyl-4-amino-5-hydroxymethylpyrimidine-diphosphate:4-methyl-5-(2-phosphoethyl)-thiazole 2-methyl-4-aminopyridine-5-methenyltransferase (MNXR55960_i), EC 2.5.1.3
   H(+) + 2-Methyl-4-amino-5-hydroxymethylpyrimidine diphosphate + 4-methyl-5-(2-phosphonatooxyethyl)thiazole(2-) ⇌ diphosphate(3-) + thiamine(1+) monophosphate(2-)  (intracellular)
   Genes: APA22_02610 or APA22_11030
   KEGG R03223

7. ATP:thiamin-phosphate phosphotransferase (MNXR55959_i), EC 2.7.4.16
   ATP + thiamine(1+) monophosphate(2-) ⇌ ADP + Thiamine diphosphate  (intracellular)
   Genes: APA22_12510
   KEGG R00617

8. Thiamin diphosphate phosphohydrolase (MNXR55934_i), EC 3.6.1.15
   H2O + Thiamine diphosphate ⇌ H(+) + thiamine(1+) monophosphate(2-) + phosphate  (intracellular)
   Genes: APA22_12510
   KEGG R00615

9. 1-Deoxy-D-xylulose-5-phosphate pyruvate-lyase (carboxylating) (MNXR1819_i), EC 2.2.1.7
   H(+) + pyruvate + D-glyceraldehyde 3-phosphate ⇌ CO(2) + 1-deoxy-D-xylulose 5-phosphate(2-)  (intracellular)
   Genes: APA22_03970 or APA22_14940
   KEGG R05636

Genes: APA22_12510, APA22_11000, APA22_16590, APA22_26010, APA22_26020, APA22_25230, APA22_13250, APA22_02610, APA22_11030, APA22_03970, APA22_14940